output_orthofinder_from_HS (PaulineGHG/aucomana): peptidoglycan maturation (meso-diaminopimelate containing)
Organism: an organism or community that the file does not name
4 reactions and 8 genes.

reaction | equation | compartment | EC | gene rule | PMID
RXN-16649: D-alanyl-D-alanine carboxypeptidase/D-alanyl-D-alanine-endopeptidase | a nascent peptidoglycan with (L-alanyl-γ-D-glutamyl-meso-2,6-diaminopimeloyl-D-alanyl-D-alanine) pentapeptide + H2O → a nascent peptidoglycan with (L-alanyl-γ-D-glutamyl-meso-2,6-diaminopimeloyl-D-alanine) tetrapeptide + D-alanine | cytosol | - | (EC042_0930) or (EC042_2255) or (EC042_3473) | -
RXN-16664: muramoyltetrapeptide carboxypeptidase | H2O + a nascent peptidoglycan with (L-alanyl-γ-D-glutamyl-meso-2,6-diaminopimeloyl-D-alanine) tetrapeptide → a nascent peptidoglycan with (L-alanyl-γ-D-glutamyl-meso-2,6-diaminopimelate) tripeptide + D-alanine | cytosol | - | EC042_1243 | -
RXN-16650: peptidoglycan synthetase FtsI | a nascent peptidoglycan with (L-alanyl-γ-D-glutamyl-meso-2,6-diaminopimeloyl-D-alanyl-D-alanine) pentapeptide + ditrans,octacis-undecaprenyldiphospho-[(N-acetyl-β-D-glucosaminyl)-(1,4)-]-N-acetyl-α-D-muramoyl-L-alanyl-γ-D-glutamyl-meso-2,6-diaminopimeloyl-D-alanyl-D-alanine → a nascent peptidoglycan with (L-alanyl-γ-D-glutamyl-meso-2,6-diaminopimeloyl-D-alanyl-D-alanine) pentapeptide + di-trans,octa-cis-undecaprenyl diphosphate | cytosol | - | (EC042_3498) or (EC042_0085) or (EC042_0149) | -
RXN-16659: peptidoglycan transpeptidase (Gram-negative bacteria) | a peptidoglycan with (L-alanyl-γ-D-glutamyl-meso-2,6-diaminopimeloyl-D-alanine) tetrapeptide + a nascent peptidoglycan with (L-alanyl-γ-D-glutamyl-meso-2,6-diaminopimeloyl-D-alanyl-D-alanine) pentapeptide → a nascent peptidoglycan with D,D cross-links (meso-diaminopimelate containing) + D-alanine | cytosol | - | (EC042_3473) or (EC042_0930) or (EC042_2255) or (EC042_0670) | -